# Metabolic pathways - Epinephelus fuscoguttatus (brown-marbled grouper) (part 13 of 13)
KEGG pathway efo01100
Organism: Epinephelus fuscoguttatus (brown-marbled grouper) (Eukaryotes > Animals > Fishes > other Teleostei)
The steps and any description are KEGG's general ones. This genome's genes are matched to them by orthology.

Further reactions
* GD1a <=> GM1b. CMP-N-acetylneuraminate + GM1b <=> CMP + GD1a (R05959, EC 2.4.3.7). Catalysed by N-acetylgalactosaminide alpha-2,6-sialyltransferase (sialyltransferase 7C): st6galnac3; N-acetylgalactosaminide alpha-2,6-sialyltransferase (sialyltransferase 7D): st6galnac4; N-acetylgalactosaminide alpha-2,6-sialyltransferase (sialyltransferase 7E): 125896126, st6galnac5a (125902613); N-acetylgalactosaminide alpha-2,6-sialyltransferase (sialyltransferase 7F): st6galnac6.
* Forssman antigen <=> Globoside. UDP-N-acetyl-D-galactosamine + Globoside <=> UDP + Forssman antigen (R05965, EC 2.4.1.88). Catalysed by globoside alpha-N-acetylgalactosaminyltransferase: 125879223, 125887409.
* Forssman antigen <=> Globoside. H2O + Forssman antigen <=> N-Acetyl-D-galactosamine + Globoside (R05966, EC 3.2.1.49). Catalysed by alpha-N-acetylgalactosaminidase: 125892867, 125896852.
* Sialyl-3-paragloboside <=> IV3NeuAc,III3Fuc-nLc4Cer. GDP-L-fucose + Sialyl-3-paragloboside <=> GDP + IV3NeuAc,III3Fuc-nLc4Cer (R06075, EC 2.4.1.-). Catalysed by galactoside alpha-1,3-fucosyltransferase 4: 125889423.
* L-Allothreonine <=> Glycine. L-Allothreonine <=> Glycine + Acetaldehyde (R06171, EC 4.1.2.48). Catalysed by threonine aldolase: 125881128, tha1.
* 20-HETE <=> Arachidonate. Arachidonate + [Reduced NADPH---hemoprotein reductase] + Oxygen <=> 20-HETE + [Oxidized NADPH---hemoprotein reductase] + H2O (R07041, EC 1.14.14.80). Catalysed by long-chain fatty acid omega-monooxygenase: cyp2u1 (125884377).
* 11H-14,15-EETA <=> 15(S)-HPETE. 15(S)-HPETE <=> 11H-14,15-EETA (R07043, EC 1.14.14.1). Catalysed by cytochrome P450 family 2 subfamily J: 125895935.
* 15(S)-HPETE <=> Arachidonate. Arachidonate + Oxygen <=> 15(S)-HPETE (R01593, EC 1.13.11.33). Catalysed by arachidonate 15-lipoxygenase (second type) / 8-lipoxygenase (S-type): 125885404.
* 15(S)-HPETE <=> (15S)-15-Hydroxy-5,8,11-cis-13-trans-eicosatetraenoate. 2 Glutathione + 15(S)-HPETE <=> Glutathione disulfide + (15S)-15-Hydroxy-5,8,11-cis-13-trans-eicosatetraenoate + H2O (R07035, EC 1.11.1.12). Catalysed by phospholipid-hydroperoxide glutathione peroxidase: gpx4a, 125902182.
* 15(S)-HPETE <=> 15H-11,12-EETA (R07042, EC 1.14.14.1). Catalysed by cytochrome P450 family 2 subfamily J: 125895935.
* 15H-11,12-EETA <=> 11,12,15-THETA. 15H-11,12-EETA + H2O <=> 11,12,15-THETA (R07044, EC 1.14.14.1). Catalysed by cytochrome P450 family 2 subfamily J: 125895935.
* 11H-14,15-EETA <=> 11,14,15-THETA. 11H-14,15-EETA + H2O <=> 11,14,15-THETA (R07045, EC 1.14.14.1). Catalysed by cytochrome P450 family 2 subfamily J: 125895935.
* 19(S)-HETE <=> Arachidonate. Arachidonate + [Reduced NADPH---hemoprotein reductase] + Oxygen <=> 19(S)-HETE + [Oxidized NADPH---hemoprotein reductase] + H2O (R07046, EC 1.14.14.1, 1.14.14.80). Catalysed by cytochrome P450 family 2 subfamily J: 125895935; long-chain fatty acid omega-monooxygenase: cyp2u1.
* 9(10)-EpOME <=> Linoleate. Linoleate + Oxygen + NADPH + H+ <=> 9(10)-EpOME + NADP+ + H2O (R07055, EC 1.14.14.1). Catalysed by cytochrome P450 family 2 subfamily J: 125895935.
* 12(13)-EpOME <=> Linoleate. Linoleate + Oxygen + NADPH + H+ <=> 12(13)-EpOME + NADP+ + H2O (R07056, EC 1.14.14.1). Catalysed by cytochrome P450 family 2 subfamily J: 125895935.
* 1-(1-Alkenyl)-sn-glycero-3-phosphoethanolamine <=> O-1-Alk-1-enyl-2-acyl-sn-glycero-3-phosphoethanolamine. O-1-Alk-1-enyl-2-acyl-sn-glycero-3-phosphoethanolamine + H2O <=> 1-(1-Alkenyl)-sn-glycero-3-phosphoethanolamine + Carboxylate (R07379, EC 3.1.1.4). Catalysed by secretory phospholipase A2: pla2g10, pla2g12a, 125886500, proca1, 125889965, pla2g1b, 125890982, pla2g12b, 125905527, 125905528, pla2g3; phospholipase B1, membrane-associated: 125897513, 125897553, plb1, si:dkey-177p2.18; cytosolic phospholipase A2: 125885353, pla2g4ab; calcium-independent phospholipase A2: pla2g6; HRAS-like suppressor 3: plaat1l, 125894848, 125900886.
* 1-(1-Alkenyl)-sn-glycero-3-phosphoethanolamine <=> 1-(1-Alkenyl)-sn-glycerol. 1-(1-Alkenyl)-sn-glycero-3-phosphoethanolamine + H2O <=> 1-(1-Alkenyl)-sn-glycerol + Ethanolamine phosphate (R07380, EC 3.1.4.-). Catalysed by ectonucleotide pyrophosphatase/phosphodiesterase family member 6: enpp6 (125894695).
* 1-(1-Alkenyl)-sn-glycero-3-phosphoethanolamine <=> 1-(1-Alkenyl)-sn-glycero-3-phosphate. 1-(1-Alkenyl)-sn-glycero-3-phosphoethanolamine + H2O <=> 1-(1-Alkenyl)-sn-glycero-3-phosphate + Ethanolamine (R07388, EC 3.1.4.39). Catalysed by ectonucleotide pyrophosphatase/phosphodiesterase family member 2: enpp2 (125893704), 125904194; lysophospholipase D: gdpd3a (125879183), gdpd1 (125889367).
* 4-Fluoromuconolactone <=> 2-Maleylacetate. 4-Fluoromuconolactone + H2O <=> 2-Maleylacetate + Hydrofluoric acid (R08121, EC 3.1.1.45). Catalysed by carboxymethylenebutenolidase: cmbl.
* 9-cis-Retinol <=> 9-cis-Retinal. 9-cis-Retinol + NAD+ <=> 9-cis-Retinal + NADH + H+ (R08382, EC 1.1.1.315). Catalysed by 11-cis-retinol dehydrogenase / 3alpha-hydroxysteroid dehydrogenase: rdh5.
* 9-cis-Retinal <=> 9-cis-Retinoic acid. 9-cis-Retinal + Oxygen + H2O <=> 9-cis-Retinoic acid + Hydrogen peroxide (R08384, EC 1.2.3.1). Catalysed by aldehyde oxidase: aox6.
* 9-cis-Retinal <=> 9-cis-Retinoic acid. 9-cis-Retinal + NAD+ + H2O <=> 9-cis-Retinoic acid + NADH + H+ (R08385, EC 1.2.1.36). Catalysed by retinal dehydrogenase: aldh1a3, 125889979, aldh1a2.
* 9-cis-Retinol <=> 9-cis-Retinal. 9-cis-Retinol + NADP+ <=> 9-cis-Retinal + NADPH + H+ (R08383, EC 1.1.1.-). Catalysed by dehydrogenase/reductase SDR family member 4: 125883657, dhrs4; retinol dehydrogenase 12: si:dkey-73n8.3, zgc:112332, rdh12l, 125888019, crdhl, rdh12, 125906058.
* N-Acetyl-D-galactosamine <=> N-Acetyl-alpha-D-galactosamine 1-phosphate. N-Acetyl-D-galactosamine + ATP <=> N-Acetyl-alpha-D-galactosamine 1-phosphate + ADP (R08967, EC 2.7.1.157). Catalysed by N-acetylgalactosamine kinase: galk2 (125887919).
* Links Long-chain acyl-CoA and CoA. Long-chain acyl-CoA + H2O <=> Long-chain fatty acid + CoA (R09450, EC 3.1.2.2). Catalysed by acyl-coenzyme A thioesterase 1/2/4: acot20; acyl-coenzyme A thioesterase THEM4: them4 (125892680); acyl-coenzyme A thioesterase 7: acot7; acyl-coenzyme A thioesterase MBLAC2: mblac2 (125889791).
* Prostaglandin F2alpha <=> Prostaglandin H2. Thioredoxin + Prostaglandin H2 <=> Thioredoxin disulfide + Prostaglandin F2alpha (R09506, EC 1.11.1.20). Catalysed by prostamide/prostaglandin F2alpha synthase: prxl2b (125896486).
* FADH2 <=> FAD. FAD + NADPH + H+ <=> FADH2 + NADP+ (R09520, EC 1.5.1.30). Catalysed by biliverdin reductase / flavin reductase: blvrb.
* Phosphatidylinositol-3,4,5-trisphosphate <=> 1-Phosphatidyl-1D-myo-inositol 3,4-bisphosphate. Phosphatidylinositol-3,4,5-trisphosphate + H2O <=> 1-Phosphatidyl-1D-myo-inositol 3,4-bisphosphate + Orthophosphate (R09827, EC 3.1.3.36, 3.1.3.86). Catalysed by inositol polyphosphate 5-phosphatase INPP5B/F: inpp5b, ocrl; phosphatidylinositol-3,4,5-trisphosphate 5-phosphatase 1: inpp5d (125895289); phosphatidylinositol-3,4,5-trisphosphate 5-phosphatase 2: inppl1a (125888890), inppl1b (125894975); inositol polyphosphate 5-phosphatase INPP5E: inpp5e; synaptojanin: synj1.
* Leukotriene C4 <=> Leukotriene D4. Leukotriene C4 + H2O <=> Leukotriene D4 + L-Glutamate (R09875, EC 3.4.19.14). Catalysed by gamma-glutamyltranspeptidase / glutathione hydrolase / leukotriene-C4 hydrolase: ggt5a, ggt1a, ggt1b, ggt5b.
* 2,3-Epoxymenaquinone <=> Menaquinol. 2,3-Epoxymenaquinone + Gla protein + H2O <=> Menaquinol + Gla protein precursor + CO2 + Oxygen (R09991, EC 4.1.1.90). Catalysed by vitamin K-dependent gamma-carboxylase: ggcx.
* 2,3-Epoxymenaquinone <=> Menaquinone. 2,3-Epoxymenaquinone + Dithiothreitol <=> Menaquinone + Oxidized dithiothreitol + H2O (R09992, EC 1.17.4.4). Catalysed by vitamin-K-epoxide reductase (warfarin-sensitive): vkorc1, vkorc1l1.
* Linamarin <=> Acetone cyanohydrin. Linamarin + H2O <=> Acetone cyanohydrin + beta-D-Glucose (R10040, EC 3.2.1.21). Catalysed by beta-glucosidase: gba3.
* N-Acetylaspartylglutamate <=> N-Acetyl-L-aspartate. ATP + N-Acetyl-L-aspartate + L-Glutamate <=> ADP + Orthophosphate + N-Acetylaspartylglutamate (R10678, EC 6.3.2.41). Catalysed by beta-citrylglutamate/N-acetylaspartylglutamate synthase: rimkla.
* Very-long-chain (3R)-3-hydroxyacyl-CoA <=> Very-long-chain 3-oxoacyl-CoA. Very-long-chain (3R)-3-hydroxyacyl-CoA + NADP+ <=> Very-long-chain 3-oxoacyl-CoA + NADPH + H+ (R10826, EC 1.1.1.330). Catalysed by 17beta-estradiol 17-dehydrogenase / very-long-chain 3-oxoacyl-CoA reductase: hsd17b12b, hsd17b12a, hsd20b2.
* Very-long-chain (3R)-3-hydroxyacyl-CoA <=> Very-long-chain trans-2,3-dehydroacyl-CoA. Very-long-chain (3R)-3-hydroxyacyl-CoA <=> Very-long-chain trans-2,3-dehydroacyl-CoA + H2O (R10827, EC 4.2.1.134). Catalysed by very-long-chain (3R)-3-hydroxyacyl-CoA dehydratase: hacd1 (125881621), hacd4 (125883605), hacd3 (125887376), hacd2 (125899759), 125900402.
* 1-Phosphatidyl-1D-myo-inositol 3,5-bisphosphate <=> 1-Phosphatidyl-1D-myo-inositol 5-phosphate. 1-Phosphatidyl-1D-myo-inositol 3,5-bisphosphate + H2O <=> 1-Phosphatidyl-1D-myo-inositol 5-phosphate + Orthophosphate (R10928, EC 3.1.3.95). Catalysed by myotubularin: mtm1; myotubularin-related protein 1/2: mtmr1a (125884068), mtmr2 (125898670); myotubularin-related protein 3/4: mtmr3 (125890348), mtmr4 (125898354); myotubularin-related protein 6/7/8: mtmr6 (125881906), 125885384, mtmr7a (125894841); myotubularin-related protein 14: mtmr14 (125885481).
* 1-Phosphatidyl-1D-myo-inositol 5-phosphate <=> 1-Phosphatidyl-D-myo-inositol 4,5-bisphosphate. ATP + 1-Phosphatidyl-1D-myo-inositol 5-phosphate <=> ADP + 1-Phosphatidyl-D-myo-inositol 4,5-bisphosphate (R05803, EC 2.7.1.149). Catalysed by 1-phosphatidylinositol-5-phosphate 4-kinase: pip4k2aa (125881547), 125883802, pip4k2ca (125891169), 125896502.
* (S)-2-Aminobutanoate <=> 2-Oxobutanoate. (S)-2-Aminobutanoate + 2-Oxoglutarate <=> 2-Oxobutanoate + L-Glutamate (R10991, EC 2.6.1.42). Catalysed by branched-chain amino acid aminotransferase: bcat2, bcat1.
* (S)-2-Aminobutanoate <=> 2-Oxobutanoate. L-Alanine + 2-Oxobutanoate <=> Pyruvate + (S)-2-Aminobutanoate (R10992, EC 2.6.1.44). Catalysed by alanine-glyoxylate transaminase / (R)-3-amino-2-methylpropionate-pyruvate transaminase: 125905648, 125905649.
* (S)-2-Aminobutanoate <=> gamma-L-Glutamyl-L-2-aminobutyrate. ATP + L-Glutamate + (S)-2-Aminobutanoate <=> ADP + Orthophosphate + gamma-L-Glutamyl-L-2-aminobutyrate (R10993, EC 6.3.2.2). Catalysed by glutamate---cysteine ligase catalytic subunit: gclc; glutamate---cysteine ligase regulatory subunit: gclm.
* gamma-L-Glutamyl-L-2-aminobutyrate <=> Ophthalmate. ATP + gamma-L-Glutamyl-L-2-aminobutyrate + Glycine <=> ADP + Orthophosphate + Ophthalmate (R10994, EC 6.3.2.3). Catalysed by glutathione synthase: 125891572, gss, 125891574.
* 1-Phosphatidyl-1D-myo-inositol 3,5-bisphosphate <=> 1-Phosphatidyl-1D-myo-inositol 3-phosphate. 1-Phosphatidyl-1D-myo-inositol 3,5-bisphosphate + H2O <=> 1-Phosphatidyl-1D-myo-inositol 3-phosphate + Orthophosphate (R12124, EC 3.1.3.-). Catalysed by phosphatidylinositol 3,5-bisphosphate 5-phosphatase: fig4a (125896650).
* Polyprenol <=> Dolichol. Dolichol + NADP+ <=> Polyprenol + NADPH + H+ (R12299, EC 1.3.1.94). Catalysed by 3-oxo-5-alpha-steroid 4-dehydrogenase 3 / polyprenol reductase: srd5a3.
* Dolichol <=> Dolichyl phosphate. CTP + Dolichol <=> CDP + Dolichyl phosphate (R01018, EC 2.7.1.108). Catalysed by dolichol kinase: dolk (125905995).
* Dolichol <=> Dolichal. Dolichol + NADP+ <=> Dolichal + NADPH + H+ (R13403, EC 1.1.1.441). Catalysed by polyprenol dehydrogenase [NAD(P)H]: dhrsx (125884768), 125899466.
* Dolichal <=> ditrans,polycis-Polyprenal. Dolichal + NADP+ <=> ditrans,polycis-Polyprenal + NADPH + H+ (R13444, EC 1.3.1.94). Catalysed by 3-oxo-5-alpha-steroid 4-dehydrogenase 3 / polyprenol reductase: srd5a3.
* C22972 <=> C22966 + Hexadecanoic acid. C22972 + H2O <=> C22966 + Hexadecanoic acid (R12687, EC 3.-.-.-). Catalysed by GPI inositol-deacylase: pgap1.
* C22966 <=> C22967. C22966 + H2O <=> C22967 + Unsaturated fatty acid (R13395, EC 3.1.1.-). Catalysed by post-GPI attachment to proteins factor 3: pgap3.
* Daidzin <=> Daidzein. Daidzin + H2O <=> Daidzein + beta-D-Glucose (R13051, EC 3.2.1.21). Catalysed by beta-glucosidase: gba3.
* (GlcN)1 (Man)3 (EtN)2 (P)2 (protein)1 (Ino-P)1 <=> (GalNAc)1 (GlcN)1 (Man)3 (EtN)2 (P)2 (protein)1 (Ino-P)1. UDP-N-acetyl-D-galactosamine + G13046 <=> UDP + G13350 (R13390). Catalysed by post-GPI attachment to proteins factor 4: pgap4 (125886131).
* (GalNAc)1 (GlcN)1 (Man)3 (EtN)2 (P)2 (protein)1 (Ino-P)1 <=> (Gal)1 (GalNAc)1 (GlcN)1 (Man)3 (EtN)2 (P)2 (protein)1 (Ino-P)1. UDP-D-galactose + G13350 <=> UDP + G13351 (R13391, EC 2.4.1.62). Catalysed by ganglioside galactosyltransferase: b3galt4.
* Polyprenol <=> ditrans,polycis-Polyprenal. Polyprenol + NAD+ <=> ditrans,polycis-Polyprenal + NADH + H+ (R13402, EC 1.1.1.441). Catalysed by polyprenol dehydrogenase [NAD(P)H]: dhrsx, 125899466.
* Acyl-[acyl-carrier protein] + Malonyl-[acyl-carrier protein] <=> 3-Oxoacyl-[acyl-carrier protein] + CO2 + Acyl-carrier protein (R02768, EC 2.3.1.179). Catalysed by 3-oxoacyl-[acyl-carrier-protein] synthase II: oxsm.

Other genes on the map
* CYTB (14412339): ubiquinol-cytochrome c reductase cytochrome b subunit [K00412]
* cyc1 (125897108): ubiquinol-cytochrome c reductase cytochrome c1 subunit [K00413]
* uqcrc1 (125893668): ubiquinol-cytochrome c reductase core subunit 1 [K00414]
* uqcrc2b (125880799): cytochrome b-c1 complex subunit 2, mitochondrial isoform X1 [K00415]
* uqcrh (125896091): cytochrome b-c1 complex subunit 6, mitochondrial [K00416]
* uqcrb (125904998): ubiquinol-cytochrome c reductase subunit 7 [K00417]
* uqcrq (125894313): ubiquinol-cytochrome c reductase subunit 8 [K00418]
* uqcr10 (125906027): ubiquinol-cytochrome c reductase subunit 9 [K00419]
* scd (125880819): stearoyl-CoA desaturase (Delta-9 desaturase) [K00507; EC 1.14.19.1]
* scdb (125903198): stearoyl-CoA desaturase (Delta-9 desaturase) [K00507; EC 1.14.19.1]
* b3gat1a (125889288): galactosylgalactosylxylosylprotein 3-beta-glucuronosyltransferase 1 [K00735; EC 2.4.1.135]
* 125898003: galactosylgalactosylxylosylprotein 3-beta-glucuronosyltransferase 1 [K00735; EC 2.4.1.135]
* 125885053: beta-galactoside alpha-2,6-sialyltransferase 2-like isoform X1 [K00779; EC 2.4.3.1]
* 125892646: H+/K+-exchanging ATPase subunit alpha [K01542; EC 7.2.2.19]
* 125903207: H+/K+-exchanging ATPase subunit beta [K01543; EC 7.2.2.19]
* glceb (125899220): heparosan-N-sulfate-glucuronate 5-epimerase [K01793; EC 5.1.3.17]
* ATP8 (14412331): F-type H+-transporting ATPase subunit 8 [K02125]
* ATP6 (14412332): F-type H+-transporting ATPase subunit a [K02126]
* atp5pb (125891582): F-type H+-transporting ATPase subunit b [K02127]
* atp5mc1 (125879805): F-type H+-transporting ATPase subunit c [K02128]
* atp5mc3a (125899950): F-type H+-transporting ATPase subunit c [K02128]
* 125902253: F-type H+-transporting ATPase subunit c [K02128]
* 125891003: F-type H+-transporting ATPase subunit e [K02129]
* atp5mf (125879250): F-type H+-transporting ATPase subunit f [K02130]
* atp5pf (125884912): F-type H+-transporting ATPase subunit 6 [K02131]
* 125890987: F-type H+-transporting ATPase subunit alpha [K02132]
* atp5f1a (125906035): F-type H+-transporting ATPase subunit alpha [K02132]
* atp5f1b (125885142): F-type H+-transporting ATPase subunit beta [K02133; EC 7.1.2.2]
* atp5f1d (125895252): F-type H+-transporting ATPase subunit delta [K02134]
* atp5f1e (125891964): F-type H+-transporting ATPase subunit epsilon [K02135]
* atp5f1c (125883110): F-type H+-transporting ATPase subunit gamma [K02136]
* atp5po (125895059): F-type H+-transporting ATPase subunit O [K02137]
* atp5pd (125886260): F-type H+-transporting ATPase subunit d [K02138]
* atp5mg (125898243): F-type H+-transporting ATPase subunit g [K02140]
* 125902168: F-type H+-transporting ATPase subunit g [K02140]
* atp6v1h (125901879): V-type H+-transporting ATPase subunit H [K02144]
* atp6v1ab (125881660): V-type H+-transporting ATPase subunit A [K02145; EC 7.1.2.2]
* 125898719: V-type H+-transporting ATPase subunit A [K02145; EC 7.1.2.2]
* 125901689: V-type H+-transporting ATPase subunit d [K02146]
* atp6v0d1 (125901814): V-type H+-transporting ATPase subunit d [K02146]
* atp6v1b2a (125903979): V-type H+-transporting ATPase subunit B [K02147]
* atp6v1b2b (125905691): V-type H+-transporting ATPase subunit B [K02147]
* atp6v1c1a (125893503): V-type H+-transporting ATPase subunit C [K02148]
* atp6v1c2 (125901286): V-type H+-transporting ATPase subunit C [K02148]
* atp6v1c1b (125905078): V-type H+-transporting ATPase subunit C [K02148]
* atp6v1d (125897449): V-type H+-transporting ATPase subunit D [K02149]
* atp6v1e1b (125882550): V-type H+-transporting ATPase subunit E [K02150]
* atp6v1e1a (125887003): V-type H+-transporting ATPase subunit E [K02150]
* atp6v1f (125883083): V-type H+-transporting ATPase subunit F [K02151]
* atp6v1g1 (125906319): V-type H+-transporting ATPase subunit G [K02152]
* atp6v0e2 (125886077): V-type H+-transporting ATPase subunit e [K02153]
* atp6v0e1 (125894903): V-type H+-transporting ATPase subunit e [K02153]
* atp6v0a1a (125879352): V-type H+-transporting ATPase subunit a [K02154]
* atp6v0a1b (125880989): V-type H+-transporting ATPase subunit a [K02154]
* atp6v0a2b (125889850): V-type H+-transporting ATPase subunit a [K02154]
* tcirg1b (125894544): V-type H+-transporting ATPase subunit a [K02154]
* atp6v0a2a (125906118): V-type H+-transporting ATPase subunit a [K02154]
* atp6v0ca (125879856): V-type H+-transporting ATPase 16kDa proteolipid subunit [K02155]
* atp6v0cb (125880521): V-type H+-transporting ATPase 16kDa proteolipid subunit [K02155]
* COX1 (14412329): cytochrome c oxidase subunit 1 [K02256; EC 7.1.1.9]
* cox11 (125880403): cytochrome c oxidase assembly protein subunit 11 [K02258]
* 125900221: cytochrome c oxidase assembly protein subunit 17 [K02260]
* COX2 (14412330): cytochrome c oxidase subunit 2 [K02261]
* COX3 (14412333): cytochrome c oxidase subunit 3 [K02262]
* 125878961: cytochrome c oxidase subunit 6A, mitochondrial [K02266]
* 125905066: cytochrome c oxidase subunit 6B1-like [K02267]
* 125895862: cytochrome c oxidase subunit 6c [K02268]
* 125898902: cytochrome c oxidase subunit 7b [K02271]
* 125890193: cytochrome c oxidase subunit 7c [K02272]
* 125887580: cytochrome c oxidase subunit 8 [K02273]
* si:dkey-85n7.8 (125896621): cytochrome c oxidase subunit 8 [K02273]
* 125901001: cytochrome c oxidase subunit 8 [K02273]
* fuom (125903749): fucose mutarotase [K02431; EC 5.1.3.29]
* gnpda1 (125894867): glucosamine-6-phosphate isomerase 1 [K02564; EC 3.5.99.6]
* 125900980: glucosamine-6-phosphate deaminase [K02564; EC 3.5.99.6]
* ndst1a (125894442): heparan sulfate N-deacetylase/N-sulfotransferase NDST1 [K02576; EC 3.5.1.-, 2.8.2.8]
* ndst2a (125903951): heparan sulfate N-deacetylase/N-sulfotransferase NDST2 [K02577; EC 3.5.1.-, 2.8.2.8]
* ndst3 (125886509): heparan sulfate N-deacetylase/N-sulfotransferase NDST4 [K02579; EC 3.5.1.-, 2.8.2.8]
* slc33a1 (125888619): MFS transporter, PAT family, solute carrier family 33 (acetyl-CoA transportor), member 1 [K03372; EC 2.3.1.-]
* atp6v0b (125902166): V-type H+-transporting ATPase 21kDa proteolipid subunit [K03661]
* atp6ap1a (125891219): V-type H+-transporting ATPase S1 subunit [K03662]
* 125891846: V-type H+-transporting ATPase S1 subunit [K03662]
* ndufs4 (125889799): NADH dehydrogenase (ubiquinone) Fe-S protein 4 [K03937]
* ndufs5 (125905101): NADH dehydrogenase (ubiquinone) Fe-S protein 5 [K03938]
* ndufs6 (125904631): NADH dehydrogenase (ubiquinone) Fe-S protein 6 [K03939]
* ndufv3 (125900076): NADH dehydrogenase (ubiquinone) flavoprotein 3 [K03944]
* ndufa1 (125894604): NADH dehydrogenase (ubiquinone) 1 alpha subcomplex subunit 1 [K03945]
* ndufa2 (125899051): NADH dehydrogenase (ubiquinone) 1 alpha subcomplex subunit 2 [K03946]
* ndufa3 (125892555): NADH dehydrogenase (ubiquinone) 1 alpha subcomplex subunit 3 [K03947]
* coxfa4a (125880026): NADH dehydrogenase (ubiquinone) 1 alpha subcomplex subunit 4 [K03948]
* coxfa4b (125881212): NADH dehydrogenase (ubiquinone) 1 alpha subcomplex subunit 4 [K03948]
* ndufa4l2a (125891963): NADH dehydrogenase (ubiquinone) 1 alpha subcomplex subunit 4 [K03948]
* 125897143: NADH dehydrogenase (ubiquinone) 1 alpha subcomplex subunit 4 [K03948]
* ndufa5 (125883033): NADH dehydrogenase (ubiquinone) 1 alpha subcomplex subunit 5 [K03949]
* ndufa6 (125879931): NADH dehydrogenase (ubiquinone) 1 alpha subcomplex subunit 6 [K03950]
* ndufa7 (125895679): NADH dehydrogenase (ubiquinone) 1 alpha subcomplex subunit 7 [K03951]
* ndufa8 (125906235): NADH dehydrogenase (ubiquinone) 1 alpha subcomplex subunit 8 [K03952]
* ndufa9a (125888036): NADH dehydrogenase (ubiquinone) 1 alpha subcomplex subunit 9 [K03953]
* ndufa10 (125900208): NADH dehydrogenase (ubiquinone) 1 alpha subcomplex subunit 10 [K03954]
* ndufab1b (125878792): NADH dehydrogenase (ubiquinone) 1 alpha/beta subcomplex 1, acyl-carrier protein [K03955]
* ndufa11 (125896072): NADH dehydrogenase (ubiquinone) 1 alpha subcomplex subunit 11 [K03956]
* 125897226: NADH dehydrogenase (ubiquinone) 1 beta subcomplex subunit 1 [K03957]
* ndufb2 (125882686): NADH dehydrogenase (ubiquinone) 1 beta subcomplex subunit 2 [K03958]
* ndufb3 (125902060): NADH dehydrogenase (ubiquinone) 1 beta subcomplex subunit 3 [K03959]
* ndufb4 (125881587): NADH dehydrogenase (ubiquinone) 1 beta subcomplex subunit 4 [K03960]
* ndufb5 (125896378): NADH dehydrogenase (ubiquinone) 1 beta subcomplex subunit 5 [K03961]
* ndufb6 (125885617): NADH dehydrogenase (ubiquinone) 1 beta subcomplex subunit 6 [K03962]
* ndufb7 (125885561): NADH dehydrogenase (ubiquinone) 1 beta subcomplex subunit 7 [K03963]
* ndufb8 (125880550): NADH dehydrogenase (ubiquinone) 1 beta subcomplex subunit 8 [K03964]
* ndufb9 (125904326): NADH dehydrogenase (ubiquinone) 1 beta subcomplex subunit 9 [K03965]
* ndufb10 (125880162): NADH dehydrogenase (ubiquinone) 1 beta subcomplex subunit 10 [K03966]
* ndufc1 (125894713): NADH dehydrogenase (ubiquinone) 1 subunit C1 [K03967]
* ndufc2 (125888667): NADH dehydrogenase (ubiquinone) 1 subunit C2 [K03968]
* gpaa1 (125901683): GPI-anchor transamidase subunit GAA1 [K05289]
* pigk (125902713): GPI-anchor transamidase subunit K [K05290]
* pigs (125898105): GPI-anchor transamidase subunit S [K05291]
* pigt (125891751): GPI-anchor transamidase subunit T [K05292]
* pigu (125902638): GPI-anchor transamidase subunit U [K05293]
* 125900140: cytochrome c [K08738]
* 125903408: cytochrome c [K08738]
* 125905164: cytochrome c [K08738]
* b4galnt3b (125887637): beta-1,4-N-acetylgalactosaminyltransferase 3 [K09656; EC 2.4.1.244]
* b4galnt4a (125887737): beta-1,4-N-acetylgalactosaminyltransferase 4 [K09657; EC 2.4.1.244]
* chst10 (125885037): carbohydrate 3-sulfotransferase 10 [K09674; EC 2.8.2.-]
* b3gat2 (125903453): galactosylgalactosylxylosylprotein 3-beta-glucuronosyltransferase 2 [K10157; EC 2.4.1.135]
* ndufb11 (125892060): NADH dehydrogenase (ubiquinone) 1 beta subcomplex subunit 11 [K11351]
* ndufa12 (125882926): NADH dehydrogenase (ubiquinone) 1 alpha subcomplex subunit 12 [K11352]
* ndufa13 (125902415): NADH dehydrogenase (ubiquinone) 1 alpha subcomplex subunit 13 [K11353]
* pdhx (125887594): dihydrolipoamide dehydrogenase-binding protein of pyruvate dehydrogenase complex [K13997]
* pfkfb1 (125891844): 6-phosphofructo-2-kinase/fructose-2, 6-bisphosphatase 1 isoform X1 [K19028; EC 2.7.1.105, 3.1.3.46]
* 125892287: 6-phosphofructo-2-kinase / fructose-2,6-biphosphatase 1 [K19028; EC 2.7.1.105, 3.1.3.46]
* pfkfb2b (125886207): 6-phosphofructo-2-kinase/fructose-2, 6-bisphosphatase 2 isoform X1 [K19029; EC 2.7.1.105, 3.1.3.46]
* pfkfb2a (125891358): 6-phosphofructo-2-kinase/fructose-2, 6-bisphosphatase 2a [K19029; EC 2.7.1.105, 3.1.3.46]
* pfkfb4b (125893284): 6-phosphofructo-2-kinase/fructose-2, 6-bisphosphatase 4b isoform X1 [K19030; EC 2.7.1.105, 3.1.3.46]
* pfkfb4a (125897608): 6-phosphofructo-2-kinase/fructose-2, 6-bisphosphatase 4a isoform X1 [K19030; EC 2.7.1.105, 3.1.3.46]

Modules complete in this genome
* Steroid hormone biosynthesis, cholesterol => pregnenolone => progesterone (M00107)
* C21-Steroid hormone biosynthesis, progesterone => cortisol/cortisone (M00109)
* Serine biosynthesis, glycerate-3P => serine (M00020)
* GABA (gamma-Aminobutyrate) shunt (M00027)
* Thyroid hormone biosynthesis, tyrosine => triiodothyronine/thyroxine (M00043)
* C10-C20 isoprenoid biosynthesis, non-plant eukaryotes (M00367)
* Urea cycle (M00029)
* Methionine degradation (M00035)
* Ubiquinone biosynthesis, eukaryotes, 4-hydroxybenzoate + polyprenyl-PP => ubiquinone (M00128)
* Pyrimidine degradation, uracil => beta-alanine, thymine => 3-aminoisobutanoate (M00046)
* De novo purine biosynthesis, PRPP + glutamine => IMP (M00048)
* Adenine ribonucleotide biosynthesis, IMP => ADP,ATP (M00049)
* Guanine ribonucleotide biosynthesis, IMP => GDP,GTP (M00050)
* Pyrimidine ribonucleotide biosynthesis, UMP => UDP/UTP,CDP/CTP (M00052)
* Inositol phosphate metabolism, PI=> PIP2 => Ins(1,4,5)P3 => Ins(1,3,4,5)P4 (M00130)
* Inositol phosphate metabolism, Ins(1,3,4)P3 => phytate (M00132)
* Polyamine biosynthesis, arginine => ornithine => putrescine (M00134)
* Lysine degradation, lysine => saccharopine => acetoacetyl-CoA (M00032)
* Deoxyribonucleotide biosynthesis, ADP/GDP/CDP/UDP => dATP/dGTP/dCTP/dUTP (M00053)
* Methionine salvage pathway (M00034)
* Leucine degradation, leucine => acetoacetate + acetyl-CoA (M00036)
* beta-Oxidation, acyl-CoA synthesis (M00086)
* Lactosylceramide biosynthesis (M00066)
* C1-unit interconversion, eukaryotes (M00141)
* NADH:ubiquinone oxidoreductase, mitochondria (M00142)
* N-glycan precursor biosynthesis (M00055)
* Glycosaminoglycan biosynthesis, linkage tetrasaccharide (M00057)
* Glycosaminoglycan biosynthesis, chondroitin sulfate backbone (M00058)
* Glycosaminoglycan biosynthesis, heparan sulfate backbone (M00059)
* Cysteine biosynthesis, homocysteine + serine => cysteine (M00338)
* Melatonin biosynthesis, animals, tryptophan => serotonin => melatonin (M00037)
* Tryptophan metabolism, tryptophan => kynurenine => 2-aminomuconate (M00038)
* Catecholamine biosynthesis, tyrosine => dopamine => noradrenaline => adrenaline (M00042)
* Tyrosine degradation, tyrosine => homogentisate (M00044)
* Histidine degradation, histidine => N-formiminoglutamate => glutamate (M00045)
* Creatine pathway (M00047)
* NADH dehydrogenase (ubiquinone) Fe-S protein/flavoprotein complex, mitochondria (M00143)
* NADH dehydrogenase (ubiquinone) 1 alpha subcomplex (M00146)
* NADH dehydrogenase (ubiquinone) 1 beta subcomplex (M00147)
* Succinate dehydrogenase (ubiquinone) (M00148)
* Citrate cycle, first carbon oxidation, oxaloacetate => 2-oxoglutarate (M00010)
* Citrate cycle, second carbon oxidation, 2-oxoglutarate => oxaloacetate (M00011)
* Glycolysis, core module involving three-carbon compounds (M00002)
* Gluconeogenesis, oxaloacetate => fructose-6P (M00003)
* Pentose phosphate pathway (Pentose phosphate cycle) (M00004)
* PRPP biosynthesis, ribose-5P => PRPP (M00005)
* Pentose phosphate pathway, oxidative phase, glucose-6P => ribulose-5P (M00006)
* Glycolysis (Embden-Meyerhof pathway), glucose => pyruvate (M00001)
* Glutathione biosynthesis, glutamate => glutathione (M00118)
* Fatty acid elongation in endoplasmic reticulum (M00415)
* Pentose phosphate pathway, non-oxidative phase, fructose-6P => ribose-5P (M00007)
* Citrate cycle (TCA cycle, Krebs cycle) (M00009)
* Cholecalciferol biosynthesis (M00103)
* Glucuronate pathway (uronate pathway) (M00014)
* Proline biosynthesis, glutamate => proline (M00015)
* Coenzyme A biosynthesis, pantothenate => CoA (M00120)
* C5 isoprenoid biosynthesis, mevalonate pathway (M00095)
* Acylglycerol degradation (M00098)
* Sphingosine biosynthesis (M00099)
* Sphingosine degradation (M00100)
* Cholesterol biosynthesis, FPP => cholesterol (M00101)
* Propanoyl-CoA metabolism, propanoyl-CoA => succinyl-CoA (M00741)
* Purine degradation, xanthine => urea (M00546)
* Cytochrome bc1 complex respiratory unit (M00151)
* UDP-Glc biosynthesis, Glc => UDP-Glc (M00549)
* Betaine biosynthesis, choline => betaine (M00555)
* Glycine cleavage system (M00621)
* Galactose degradation, Leloir pathway, galactose => alpha-D-glucose-1P (M00632)
* UDP-Gal biosynthesis, Gal => UDP-Gal (M00554)
* Sulfoglycolipids biosynthesis, ceramide/1-alkyl-2-acylglycerol => sulfatide/seminolipid (M00067)
* Glycosphingolipid biosynthesis, ganglio series, LacCer => GT3 (M00069)
* Glycosphingolipid biosynthesis, lacto-series, LacCer => Lc4Cer (M00070)
* Glycosphingolipid biosynthesis, neolacto-series, LacCer => nLc4Cer (M00071)
* N-glycosylation by oligosaccharyltransferase (M00072)
* N-glycan precursor trimming (M00073)
* N-glycan biosynthesis, complex type (M00075)
* Dermatan sulfate degradation (M00076)
* Chondroitin sulfate degradation (M00077)
* F-type ATPase, eukaryotes (M00158)
* V-type ATPase, eukaryotes (M00160)
* Heparan sulfate degradation (M00078)
* Keratan sulfate degradation (M00079)
* Fatty acid biosynthesis, initiation (M00082)
* Fatty acid biosynthesis, elongation (M00083)
* Pyruvate oxidation, pyruvate => acetyl-CoA (M00307)
* Fatty acid elongation in mitochondria (M00085)
* beta-Oxidation (M00087)
* Triacylglycerol biosynthesis (M00089)
* Phosphatidylcholine (PC) biosynthesis, choline => PC (M00090)
* Phosphatidylcholine (PC) biosynthesis, PE => PC (M00091)
* Phosphatidylethanolamine (PE) biosynthesis, ethanolamine => PE (M00092)
* Ceramide biosynthesis (M00094)
* beta-Oxidation, peroxisome, VLCFA (M00861)
* Fatty acid biosynthesis in mitochondria, animals (M00873)
* Heme biosynthesis, animals and fungi, glycine => heme (M00868)
* Tetrahydrobiopterin biosynthesis, GTP => BH4 (M00842)
* Arginine biosynthesis, ornithine => arginine (M00844)
* Glycogen degradation, glycogen => glucose-6P (M00855)
* Glycogen biosynthesis, glucose-1P => glycogen/starch (M00854)
* Lipoic acid biosynthesis, eukaryotes, octanoyl-ACP => dihydrolipoyl-H (M00882)
* Lipoic acid biosynthesis, animals and bacteria, octanoyl-ACP => dihydrolipoyl-H => dihydrolipoyl-E2 (M00883)
* Molybdenum cofactor biosynthesis, GTP => molybdenum cofactor (M00880)
* UDP-GlcNAc biosynthesis, eukaryotes, Fru-6P => UDP-GlcNAc (M00892)
* O-glycan biosynthesis, mannose type (core M3) (M00872)
* Pyrimidine deoxyribonucleotide biosynthesis, UDP => dTTP (M00938)
* Proline degradation, proline => glutamate (M00970)
* Proline metabolism (M00972)
* Guanine ribonucleotide degradation, GMP => Urate (M00959)
* CMP-Neu5Ac/Neu5Gc biosynthesis, animals, UDP-GlcNAc => CMP-Neu5Ac => CMP-Neu5Gc (M00955)
* Betaine metabolism, animals, betaine => glycine (M00974)
* Adenine ribonucleotide degradation, AMP => Urate (M00958)
* NAD biosynthesis, tryptophan => quinolinate => NAD (M00912)
* GDP-L-Fuc biosynthesis, GDP-Man => GDP-L-Fuc (M01016)
* GPI-anchor remodeling (M00983)
* UDP-GlcNAc biosynthesis, GlcNAc => UDP-GlcNAc (M01003)
* GDP-Man biosynthesis, Man => GDP-Man (M01015)
* GDP-L-Fuc biosynthesis, L-Fuc => GDP-L-Fuc (M01001)
* GDP-Man biosynthesis, Fru-6P => GDP-Man (M01000)
* C19-Steroid hormone biosynthesis, pregnenolone => testosterone => dihydrotestosterone (M00976)
